One subsystem of faecalibacterium_taiwanense (brovolia/bacmodel), a genome-scale metabolic model of Faecalibacterium taiwanense: 78 reactions and 13 genes.

reaction | equation | compartment | EC | gene rule | PMID
ATP:D-glucose 6-phosphotransferase | D-Glucose + ATP → H+ + ADP + D-glucose-6-phosphate | cytosol | 2.7.1.1, 2.7.1.2 | scaffold4_size319973_18 | -
D-glucose-6-phosphate aldose-ketose-isomerase | D-glucose-6-phosphate ⇌ D-fructose-6-phosphate | cytosol | 5.3.1.9 | scaffold1_size448814_269 or scaffold8_size144476_58 | -
beta-D-Glucose 6-phosphate ketol-isomerase | beta-D-Glucose 6-phosphate ⇌ D-fructose-6-phosphate | cytosol | 5.3.1.9 | scaffold1_size448814_269 or scaffold8_size144476_58 | -
alpha-D-Glucose 6-phosphate ketol-isomerase | D-glucose-6-phosphate ⇌ beta-D-Glucose 6-phosphate | cytosol | 5.3.1.9 | scaffold1_size448814_269 or scaffold8_size144476_58 | -
2-phospho-D-glycerate hydro-lyase (phosphoenolpyruvate-forming) | 2-Phospho-D-glycerate ⇌ H2O + Phosphoenolpyruvate | cytosol | 4.2.1.11 | scaffold5_size311984_173 | -
ATP:pyruvate 2-O-phosphotransferase | H+ + ADP + Phosphoenolpyruvate → Pyruvate + ATP | cytosol | 2.7.1.40 | scaffold2_size492260_241 | -
(R)-Lactate:NAD+ oxidoreductase | NAD + D-Lactate ⇌ H+ + Pyruvate + NADH | cytosol | 1.1.1.28 | scaffold6_size222276_144 | -
GTP:pyruvate 2-O-phosphotransferase | H+ + Phosphoenolpyruvate + GDP → Pyruvate + GTP | cytosol | 2.7.1.40 | scaffold2_size492260_241 | -
CTP:pyruvate 2-O-phosphotransferase | H+ + Phosphoenolpyruvate + CDP → Pyruvate + CTP | cytosol | 2.7.1.40 | scaffold2_size492260_241 | -
UTP:pyruvate 2-O-phosphotransferase | H+ + UDP + Phosphoenolpyruvate → Pyruvate + UTP | cytosol | 2.7.1.40 | scaffold2_size492260_241 | -
ITP:pyruvate 2-O-phosphotransferase | H+ + Phosphoenolpyruvate + IDP → Pyruvate + ITP | cytosol | 2.7.1.40 | scaffold2_size492260_241 | -
ITP:D-glucose 6-phosphotransferase | D-Glucose + ITP → H+ + D-glucose-6-phosphate + IDP | cytosol | 2.7.1.1, 2.7.1.2 | scaffold4_size319973_18 | -
ITP:D-fructose 6-phosphotransferase | ITP + D-Fructose → H+ + IDP + D-fructose-6-phosphate | cytosol | 2.7.1.1, 2.7.1.2 | scaffold4_size319973_18 | -
ITP:D-mannose 6-phosphotransferase | ITP + D-Mannose → H+ + IDP + D-mannose-6-phosphate | cytosol | 2.7.1.1, 2.7.1.2 | scaffold4_size319973_18 | -
ITP:D-glucosamine 6-phosphotransferase | ITP + GLUM → H+ + IDP + D-Glucosamine phosphate | cytosol | 2.7.1.1, 2.7.1.2 | scaffold4_size319973_18 | -
ITP:D-hexose 6-phosphotransferase | ITP + D-Hexose → IDP + D-Hexose 6-phosphate | cytosol | 2.7.1.1, 2.7.1.2 | scaffold4_size319973_18 | -
ITP:D-hexose 6-phosphotransferase | ITP + Sorbitol → H+ + IDP + Sorbitol 6-phosphate | cytosol | 2.7.1.1, 2.7.1.2 | scaffold4_size319973_18 | -
ITP:D-glucose 6-phosphotransferase | ITP + ALPHA-D-GLUCOSE → H+ + IDP + 6-O-phosphonato-alpha-D-glucopyranose | cytosol | 2.7.1.1, 2.7.1.2 | scaffold4_size319973_18 | -
alpha-D-Glucose 6-phosphate ketol-isomerase | 6-O-phosphonato-alpha-D-glucopyranose ⇌ 6-O-phosphonato-beta-D-fructofuranose | cytosol | 5.3.1.9 | scaffold1_size448814_269 or scaffold8_size144476_58 | -
ITP:D-glucose 6-phosphotransferase | beta-D-Glucose + ITP → H+ + IDP + beta-D-Glucose 6-phosphate | cytosol | 2.7.1.1, 2.7.1.2 | scaffold4_size319973_18 | -
ITP:D-fructose 6-phosphotransferase | ITP + D-Fructose → H+ + IDP + 6-O-phosphonato-beta-D-fructofuranose | cytosol | 2.7.1.1, 2.7.1.2 | scaffold4_size319973_18 | -
ITP:D-mannose 6-phosphotransferase | ITP + ALPHA-D-MANNOSE → H+ + IDP + D-mannose-6-phosphate | cytosol | 2.7.1.1, 2.7.1.2 | scaffold4_size319973_18 | -
ITP:D-mannose 6-phosphotransferase | ITP + beta-D-Mannose → H+ + IDP + D-mannose-6-phosphate | cytosol | 2.7.1.1, 2.7.1.2 | scaffold4_size319973_18 | -
ITP:D-glucosamine 6-phosphotransferase | ITP + beta-D-Glucosamine → H+ + IDP + D-Glucosamine phosphate | cytosol | 2.7.1.1, 2.7.1.2 | scaffold4_size319973_18 | -
dATP:pyruvate 2-O-phosphotransferase | H+ + Phosphoenolpyruvate + dADP → Pyruvate + dATP | cytosol | 2.7.1.40 | scaffold2_size492260_241 | -
dATP:D-glucose 6-phosphotransferase | D-Glucose + dATP → H+ + D-glucose-6-phosphate + dADP | cytosol | 2.7.1.1, 2.7.1.2 | scaffold4_size319973_18 | -
dATP:D-fructose 6-phosphotransferase | D-Fructose + dATP → H+ + D-fructose-6-phosphate + dADP | cytosol | 2.7.1.1, 2.7.1.2 | scaffold4_size319973_18 | -
dATP:D-mannose 6-phosphotransferase | dATP + D-Mannose → H+ + dADP + D-mannose-6-phosphate | cytosol | 2.7.1.1, 2.7.1.2 | scaffold4_size319973_18 | -
dATP:D-glucosamine 6-phosphotransferase | dATP + GLUM → H+ + D-Glucosamine phosphate + dADP | cytosol | 2.7.1.1, 2.7.1.2 | scaffold4_size319973_18 | -
dATP:D-hexose 6-phosphotransferase | dATP + D-Hexose → dADP + D-Hexose 6-phosphate | cytosol | 2.7.1.1, 2.7.1.2 | scaffold4_size319973_18 | -
dATP:D-hexose 6-phosphotransferase | dATP + Sorbitol → H+ + dADP + Sorbitol 6-phosphate | cytosol | 2.7.1.1, 2.7.1.2 | scaffold4_size319973_18 | -
dATP:D-glucose 6-phosphotransferase | dATP + ALPHA-D-GLUCOSE → H+ + dADP + 6-O-phosphonato-alpha-D-glucopyranose | cytosol | 2.7.1.1, 2.7.1.2 | scaffold4_size319973_18 | -
dATP:D-glucose 6-phosphotransferase | beta-D-Glucose + dATP → H+ + dADP + beta-D-Glucose 6-phosphate | cytosol | 2.7.1.1, 2.7.1.2 | scaffold4_size319973_18 | -
dATP:D-fructose 6-phosphotransferase | D-Fructose + dATP → H+ + dADP + 6-O-phosphonato-beta-D-fructofuranose | cytosol | 2.7.1.1, 2.7.1.2 | scaffold4_size319973_18 | -
dATP:D-mannose 6-phosphotransferase | dATP + ALPHA-D-MANNOSE → H+ + dADP + D-mannose-6-phosphate | cytosol | 2.7.1.1, 2.7.1.2 | scaffold4_size319973_18 | -
dATP:D-mannose 6-phosphotransferase | dATP + beta-D-Mannose → H+ + dADP + D-mannose-6-phosphate | cytosol | 2.7.1.1, 2.7.1.2 | scaffold4_size319973_18 | -
dATP:D-glucosamine 6-phosphotransferase | dATP + beta-D-Glucosamine → H+ + D-Glucosamine phosphate + dADP | cytosol | 2.7.1.1, 2.7.1.2 | scaffold4_size319973_18 | -
dGTP:pyruvate 2-O-phosphotransferase | H+ + Phosphoenolpyruvate + dGDP → Pyruvate + dGTP | cytosol | 2.7.1.40 | scaffold2_size492260_241 | -
NTP:pyruvate O2-phosphotransferase | H+ + Phosphoenolpyruvate + NDP → Pyruvate + NTP | cytosol | 2.7.1.40 | scaffold2_size492260_241 | -
Ethanol:NAD+ oxidoreductase | NAD + Ethanol ⇌ H+ + NADH + Acetaldehyde | cytosol | 1.1.1.1 | scaffold1_size448814_174 or scaffold4_size319973_185 | -
acetaldehyde:NAD+ oxidoreductase (CoA-acetylating) | NAD + CoA + Acetaldehyde ⇌ H+ + NADH + Acetyl-CoA | cytosol | 1.2.1.10 | scaffold4_size319973_190 | -
acetyl-CoA:phosphate acetyltransferase | Phosphate + Acetyl-CoA ⇌ CoA + Acetylphosphate | cytosol | 2.3.1.8 | scaffold3_size318724_201 | -
ATP:D-fructose 6-phosphotransferase | ATP + D-Fructose → H+ + ADP + D-fructose-6-phosphate | cytosol | 2.7.1.1, 2.7.1.2 | scaffold4_size319973_18 | -
Glycerol:NAD+ oxidoreductase | NAD + Glycerol ⇌ H+ + NADH + D-Glyceraldehyde | cytosol | 1.1.1.1 | scaffold1_size448814_174 or scaffold4_size319973_185 | -
D-Glyceraldehyde-3-phosphate:NAD+ oxidoreductase(phosphorylating) | Phosphate + NAD + Glyceraldehyde3-phosphate ⇌ H+ + NADH + 1,3-Bisphospho-D-glycerate | cytosol | 1.2.1.12 | scaffold1_size448814_288 | -
ATP:3-phospho-D-glycerate 1-phosphotransferase | ATP + 3-Phosphoglycerate ⇌ ADP + 1,3-Bisphospho-D-glycerate | cytosol | 2.7.2.3 | scaffold1_size448814_359 | -
3-phospho-D-glycerate 1,2-phosphomutase | H+ + 1,3-Bisphospho-D-glycerate → DPG | cytosol | 5.4.2.11 | - | -
2,3-bisphospho-D-glycerate 2-phosphohydrolase | H2O + DPG → Phosphate + 2 H+ + 3-Phosphoglycerate | cytosol | 5.4.2.11 | - | -
2-Phospho-D-glycerate 2,3-phosphomutase | 2-Phospho-D-glycerate ⇌ 3-Phosphoglycerate | cytosol | 5.4.2.12 | scaffold1_size448814_361 | -
butanal:NAD+ oxidoreductase (CoA-acylating) | NAD + CoA + Butanal ⇌ H+ + NADH + Butyryl-CoA | cytosol | 1.2.1.10 | scaffold4_size319973_190 | -
ATP:D-mannose 6-phosphotransferase | ATP + D-Mannose → H+ + ADP + D-mannose-6-phosphate | cytosol | 2.7.1.1, 2.7.1.2 | scaffold4_size319973_18 | -
ATP:beta-D-glucose 6-phosphotransferase | beta-D-Glucose + ATP → H+ + ADP + beta-D-Glucose 6-phosphate | cytosol | 2.7.1.1, 2.7.1.2 | scaffold4_size319973_18 | -
ATP:D-glucosamine 6-phosphotransferase | ATP + GLUM → H+ + ADP + D-Glucosamine phosphate | cytosol | 2.7.1.1, 2.7.1.2 | scaffold4_size319973_18 | -
Retinol:NAD+ oxidoreductase | NAD + Retinol ⇌ H+ + NADH + Retinal | cytosol | 1.1.1.1 | scaffold1_size448814_174 or scaffold4_size319973_185 | -
(R)-Mevalonate:NAD+ oxidoreductase | NADH + Mevaldate → NAD + Mevalonic acid | cytosol | 1.1.1.1 | scaffold1_size448814_174 or scaffold4_size319973_185 | -
Propane-1,3-diol:NAD+ 1-oxidoreductase | H+ + NADH + Propanal ⇌ NAD + Optal | cytosol | 1.1.1.1 | scaffold1_size448814_174 or scaffold4_size319973_185 | -
Phenylethylalcohol:NAD+ oxidoreductase | NAD + 2-phenylethanol ⇌ H+ + NADH + alpha-Tolualdehyde | cytosol | 1.1.1.1 | scaffold1_size448814_174 or scaffold4_size319973_185 | -
ATP:D-hexose 6-phosphotransferase | ATP + D-Hexose → ADP + D-Hexose 6-phosphate | cytosol | 2.7.1.1, 2.7.1.2 | scaffold4_size319973_18 | -
ATP:D-hexose 6-phosphotransferase | ATP + Sorbitol → H+ + ADP + Sorbitol 6-phosphate | cytosol | 2.7.1.1, 2.7.1.2 | scaffold4_size319973_18 | -
3-Phospho-D-erythronate hydro-lyase | 3-Phospho-D-erythronate ⇌ H2O + Phosphoenol-4-deoxy-3-tetrulosonate | cytosol | 4.2.1.11 | scaffold5_size311984_173 | -
4-Hydroxyphenylethanol:NAD+ oxidoreductase | NAD + Tyrosol ⇌ H+ + NADH + 4-Hydroxyphenylacetaldehyde | cytosol | 1.1.1.1 | scaffold1_size448814_174 or scaffold4_size319973_185 | -
rxn03282 | NAD + 5beta-Cholestane-3alpha,7alpha,26-triol ⇌ H+ + NADH + 3alpha,7alpha-Dihydroxy-5beta-cholestan-26-al | cytosol | 1.1.1.1 | scaffold1_size448814_174 or scaffold4_size319973_185 | -
3,4-Dihydroxyphenylethyleneglycol:NAD+ oxidoreductase | NAD + 3,4-Dihydroxyphenylethyleneglycol ⇌ H+ + NADH + 3,4-Dihydroxymandelaldehyde | cytosol | 1.1.1.1 | scaffold1_size448814_174 or scaffold4_size319973_185 | -
3-Methylbutanol:NAD(P) oxidoreductase | NAD + Isoamyl alcohol ⇌ H+ + NADH + 3-Methylbutanal | cytosol | 1.1.1.1 | scaffold1_size448814_174 or scaffold4_size319973_185 | -
1-hydroxymethylnaphthalene:NAD+ oxidoreductase | NAD + 1-Naphthalenemethanol ⇌ H+ + NADH + 1-Naphthaldehyde | cytosol | 1.1.1.1 | scaffold1_size448814_174 or scaffold4_size319973_185 | -
(2-naphthyl)methanol:NAD+ oxidoreductase | NAD + (2-Naphthyl)methanol ⇌ H+ + NADH + 2-Naphthaldehyde | cytosol | 1.1.1.1 | scaffold1_size448814_174 or scaffold4_size319973_185 | -
Trichloroethanol:NAD+ oxidoreductase | H+ + NADH + Chloral hydrate → H2O + NAD + Trichloroethanol | cytosol | 1.1.1.1 | scaffold1_size448814_174 or scaffold4_size319973_185 | -
alcophosphamide:NAD+ oxidoreductase | H+ + NADH + Aldophosphamide ⇌ NAD + Alcophosphamide | cytosol | 1.1.1.1 | scaffold1_size448814_174 or scaffold4_size319973_185 | -
2-phenyl-1,3-propanediol monocarbamate:NAD+ oxidoreductase | NAD + 2-Phenyl-1,3-propanediol monocarbamate ⇌ H+ + NADH + 3-Carbamoyl-2-phenylpropionaldehyde | cytosol | 1.1.1.1 | scaffold1_size448814_174 or scaffold4_size319973_185 | -
4-hydroxy-5-phenyltetrahydro-1,3-oxazin-2-one:NAD+ oxidoreductase | NAD + 4-Hydroxy-5-phenyltetrahydro-1,3-oxazin-2-one ⇌ H+ + NADH + 5-Phenyl-1,3-oxazinane-2,4-dione | cytosol | 1.1.1.1 | scaffold1_size448814_174 or scaffold4_size319973_185 | -
trans-3-Chloro-2-propene-1-ol:NAD+ oxidoreductase | NAD + trans-3-Chloro-2-propene-1-ol ⇌ H+ + NADH + 3-Chloroallyl aldehyde | cytosol | 1.1.1.1 | scaffold1_size448814_174 or scaffold4_size319973_185 | -
cis-3-Chloro-2-propene-1-ol:NAD+ oxidoreductase | NAD + cis-3-Chloro-2-propene-1-ol ⇌ H+ + NADH + cis-3-Chloroallyl aldehyde | cytosol | 1.1.1.1 | scaffold1_size448814_174 or scaffold4_size319973_185 | -
ATP:D-fructose 6-phosphotransferase | ATP + D-Fructose → H+ + ADP + 6-O-phosphonato-beta-D-fructofuranose | cytosol | 2.7.1.1, 2.7.1.2 | scaffold4_size319973_18 | -
ATP:D-mannose 6-phosphotransferase | ATP + ALPHA-D-MANNOSE → H+ + ADP + D-mannose-6-phosphate | cytosol | 2.7.1.1, 2.7.1.2 | scaffold4_size319973_18 | -
ATP:D-mannose 6-phosphotransferase | ATP + beta-D-Mannose → H+ + ADP + D-mannose-6-phosphate | cytosol | 2.7.1.1, 2.7.1.2 | scaffold4_size319973_18 | -
ATP:alpha-D-glucose 6-phosphotransferase | ATP + ALPHA-D-GLUCOSE → H+ + ADP + 6-O-phosphonato-alpha-D-glucopyranose | cytosol | 2.7.1.1, 2.7.1.2 | scaffold4_size319973_18 | -
ATP:D-glucosamine 6-phosphotransferase | ATP + beta-D-Glucosamine → H+ + ADP + D-Glucosamine phosphate | cytosol | 2.7.1.1, 2.7.1.2 | scaffold4_size319973_18 | -
ATP:D-fructose 6-phosphotransferase | ATP + FRUCTOSE → H+ + ADP + 6-O-phosphonato-beta-D-fructofuranose | cytosol | 2.7.1.1, 2.7.1.2 | scaffold4_size319973_18 | -

Genes: scaffold2_size492260_241, scaffold4_size319973_190, scaffold3_size318724_201, scaffold4_size319973_18, scaffold5_size311984_173, scaffold6_size222276_144, scaffold1_size448814_174, scaffold4_size319973_185, scaffold1_size448814_269, scaffold8_size144476_58, scaffold1_size448814_288, scaffold1_size448814_359, scaffold1_size448814_361

Subsystem: heterolactic fermentation